Pathway: Metabolic pathways - Curtobacterium pomorum (part 2 of 2)
KEGG pathway cpom01100
Organism: Curtobacterium pomorum (Prokaryotes > Bacteria > Actinomycetota > Curtobacterium)
The steps and any description are KEGG's general ones. This genome's genes are matched to them by orthology.
Only part of this genome's gene assignments is listed here.

Further reactions
  GTP <=> 2,5-Diamino-6-(5-phospho-D-ribosylamino)pyrimidin-4(3H)-one. GTP + 4 H2O <=> Formate + 2,5-Diamino-6-(5-phospho-D-ribosylamino)pyrimidin-4(3H)-one + 2 Orthophosphate (R00425, EC 3.5.4.25). Catalysed by 3,4-dihydroxy 2-butanone 4-phosphate synthase / GTP cyclohydrolase II: ribB (ACGH48_13570).
  D-Ribulose 5-phosphate <=> L-3,4-Dihydroxybutan-2-one 4-phosphate. D-Ribulose 5-phosphate <=> L-3,4-Dihydroxybutan-2-one 4-phosphate + Formate (R07281, EC 4.1.99.12). Catalysed by 3,4-dihydroxy 2-butanone 4-phosphate synthase / GTP cyclohydrolase II: ribB.
  5-Amino-6-(1-D-ribitylamino)uracil + L-3,4-Dihydroxybutan-2-one 4-phosphate <=> 6,7-Dimethyl-8-(D-ribityl)lumazine. 5-Amino-6-(1-D-ribitylamino)uracil + L-3,4-Dihydroxybutan-2-one 4-phosphate <=> 6,7-Dimethyl-8-(D-ribityl)lumazine + 2 H2O + Orthophosphate (R04457, EC 2.5.1.78). Catalysed by 6,7-dimethyl-8-ribityllumazine synthase: ribH (ACGH48_13565).
  Thiamin monophosphate <=> Thiamin diphosphate. ATP + Thiamin monophosphate <=> ADP + Thiamin diphosphate (R00617, EC 2.7.4.16). Catalysed by thiamine-monophosphate kinase: thiL (ACGH48_11980).
  LL-2,6-Diaminoheptanedioate <=> meso-2,6-Diaminoheptanedioate (R02735, EC 5.1.1.7). Catalysed by diaminopimelate epimerase: dapF (ACGH48_06795).
  2,3,4,5-Tetrahydrodipicolinate <=> N-Succinyl-2-L-amino-6-oxoheptanedioate. Succinyl-CoA + 2,3,4,5-Tetrahydrodipicolinate + H2O <=> CoA + N-Succinyl-2-L-amino-6-oxoheptanedioate (R04365, EC 2.3.1.117). Catalysed by 2,3,4,5-tetrahydropyridine-2,6-dicarboxylate N-succinyltransferase: dapD (ACGH48_05125).
  N-Succinyl-LL-2,6-diaminoheptanedioate <=> LL-2,6-Diaminoheptanedioate. N-Succinyl-LL-2,6-diaminoheptanedioate + H2O <=> Succinate + LL-2,6-Diaminoheptanedioate (R02734, EC 3.5.1.18). Catalysed by succinyl-diaminopimelate desuccinylase: dapE (ACGH48_05130).
  L-Homoserine <=> O-Phospho-L-homoserine. ATP + L-Homoserine <=> ADP + O-Phospho-L-homoserine (R01771, EC 2.7.1.39). Catalysed by homoserine kinase: thrB (ACGH48_11160).
  Enzyme N6-(dihydrolipoyl)lysine <=> Enzyme N6-(lipoyl)lysine. Enzyme N6-(dihydrolipoyl)lysine + NAD+ <=> Enzyme N6-(lipoyl)lysine + NADH + H+ (R07618, EC 1.8.1.4). Catalysed by dihydrolipoyl dehydrogenase: lpdA.
  N-Acetyl-L-glutamate <=> N-Acetyl-L-glutamate 5-phosphate. ATP + N-Acetyl-L-glutamate <=> ADP + N-Acetyl-L-glutamate 5-phosphate (R02649, EC 2.7.2.8). Catalysed by acetylglutamate kinase: argB (ACGH48_16105).
  Pantetheine 4'-phosphate <=> Dephospho-CoA. ATP + Pantetheine 4'-phosphate <=> Diphosphate + Dephospho-CoA (R03035, EC 2.7.7.3). Catalysed by pantetheine-phosphate adenylyltransferase: coaD (ACGH48_11965).
  2-Dehydro-3-deoxy-D-arabino-heptonate 7-phosphate <=> 3-Dehydroquinate. 2-Dehydro-3-deoxy-D-arabino-heptonate 7-phosphate <=> 3-Dehydroquinate + Orthophosphate (R03083, EC 4.2.3.4). Catalysed by 3-dehydroquinate synthase: aroB (ACGH48_10880).
  3-Dehydroquinate <=> 3-Dehydroshikimate. 3-Dehydroquinate <=> 3-Dehydroshikimate + H2O (R03084, EC 4.2.1.10). Catalysed by 3-dehydroquinate dehydratase II: aroQ (ACGH48_13665).
  Acetyl phosphate <=> Acetyl-CoA. Acetyl-CoA + Orthophosphate <=> CoA + Acetyl phosphate (R00230, EC 2.3.1.8). Catalysed by phosphate acetyltransferase: pta (ACGH48_13095).
  2-Oxo-3-hydroxy-4-phosphobutanoate <=> O-Phospho-4-hydroxy-L-threonine. O-Phospho-4-hydroxy-L-threonine + 2-Oxoglutarate <=> 2-Oxo-3-hydroxy-4-phosphobutanoate + L-Glutamate (R05085, EC 2.6.1.52). Catalysed by phosphoserine aminotransferase: serC.
  IMP <=> Inosine. IMP + H2O <=> Inosine + Orthophosphate (R01126, EC 3.1.3.5). Catalysed by 5'-nucleotidase: ACGH48_02745.
  AMP <=> Adenosine. AMP + H2O <=> Adenosine + Orthophosphate (R00183, EC 3.1.3.5). Catalysed by 5'-nucleotidase: ACGH48_02745.
  Orotate + 5-Phospho-alpha-D-ribose 1-diphosphate <=> Orotidine 5'-phosphate. Orotidine 5'-phosphate + Diphosphate <=> Orotate + 5-Phospho-alpha-D-ribose 1-diphosphate (R01870, EC 2.4.2.10). Catalysed by orotate phosphoribosyltransferase: pyrE (ACGH48_02710).
  Orotidine 5'-phosphate <=> UMP. Orotidine 5'-phosphate <=> UMP + CO2 (R00965, EC 4.1.1.23). Catalysed by orotidine-5'-phosphate decarboxylase: pyrF (ACGH48_10825).
  Urate <=> 5-Hydroxyisourate. Urate + Oxygen + H2O <=> 5-Hydroxyisourate + Hydrogen peroxide (R02106, EC 1.7.3.3). Catalysed by urate oxidase: pucL (ACGH48_04195).
  L-Threonine <=> 2-Oxobutanoate. L-Threonine <=> 2-Oxobutanoate + Ammonia (R00996, EC 4.3.1.19). Catalysed by threonine dehydratase: ilvA (ACGH48_04690).
  S-Adenosyl-L-homocysteine <=> S-Ribosyl-L-homocysteine. S-Adenosyl-L-homocysteine + H2O <=> S-Ribosyl-L-homocysteine + Adenine (R00194, EC 3.2.2.9). Catalysed by adenosylhomocysteine nucleosidase: mtnN.
  Pantothenate <=> D-4'-Phosphopantothenate. ATP + Pantothenate <=> ADP + D-4'-Phosphopantothenate (R03018, EC 2.7.1.33). Catalysed by type I pantothenate kinase: coaA (ACGH48_17430).
  GTP <=> (8S)-3',8-Cyclo-7,8-dihydroguanosine 5'-triphosphate. GTP + S-Adenosyl-L-methionine + Reduced acceptor <=> (8S)-3',8-Cyclo-7,8-dihydroguanosine 5'-triphosphate + 5'-Deoxyadenosine + L-Methionine + Acceptor (R09394, EC 4.1.99.22). Catalysed by GTP 3',8-cyclase: moaA (ACGH48_15180).
  (8S)-3',8-Cyclo-7,8-dihydroguanosine 5'-triphosphate <=> Precursor Z. (8S)-3',8-Cyclo-7,8-dihydroguanosine 5'-triphosphate + H2O <=> Precursor Z + Diphosphate (R11372, EC 4.6.1.17). Catalysed by cyclic pyranopterin monophosphate synthase: moaC (ACGH48_03470).
  L-Serine <=> Pyruvate. L-Serine <=> Pyruvate + Ammonia (R00220, EC 4.3.1.19). Catalysed by threonine dehydratase: ilvA.
  dTDP-glucose <=> dTDP-4-oxo-6-deoxy-D-glucose. dTDP-glucose <=> dTDP-4-oxo-6-deoxy-D-glucose + H2O (R06513, EC 4.2.1.46). Catalysed by dTDP-glucose 4,6-dehydratase: rfbB (ACGH48_12560).
  L-Glutamate <=> L-Glutamyl 5-phosphate. ATP + L-Glutamate <=> ADP + L-Glutamyl 5-phosphate (R00239, EC 2.7.2.11). Catalysed by glutamate 5-kinase: proB (ACGH48_06135).
  (R)-2-Methylmalate <=> 2-Methylmaleate. (R)-2-Methylmalate <=> 2-Methylmaleate + H2O (R03896, EC 4.2.1.35). Catalysed by 3-isopropylmalate/(R)-2-methylmalate dehydratase small subunit: leuD (ACGH48_12010).
  2-Methylmaleate <=> D-erythro-3-Methylmalate. 2-Methylmaleate + H2O <=> D-erythro-3-Methylmalate (R03898, EC 4.2.1.35). Catalysed by 3-isopropylmalate/(R)-2-methylmalate dehydratase small subunit: leuD.
  GMP <=> Guanosine. GMP + H2O <=> Guanosine + Orthophosphate (R01227, EC 3.1.3.5). Catalysed by 5'-nucleotidase: ACGH48_02745.
  4-Aminobutanoate <=> Succinate semialdehyde. 4-Aminobutanoate + 2-Oxoglutarate <=> Succinate semialdehyde + L-Glutamate (R01648, EC 2.6.1.19). Catalysed by 4-aminobutyrate aminotransferase / (S)-3-amino-2-methylpropionate transaminase / 5-aminovalerate transaminase: gabT.
  3-Methyl-2-oxobutanoic acid + Acetyl-CoA <=> alpha-Isopropylmalate. alpha-Isopropylmalate + CoA <=> Acetyl-CoA + 3-Methyl-2-oxobutanoic acid + H2O (R01213, EC 2.3.3.13). Catalysed by 2-isopropylmalate synthase: ACGH48_09820.
  alpha-Isopropylmalate <=> 2-Isopropylmaleate + H2O (R03968, EC 4.2.1.33). Catalysed by 3-isopropylmalate/(R)-2-methylmalate dehydratase small subunit: leuD.
  (2R,3S)-3-Isopropylmalate <=> 2-Isopropylmaleate + H2O (R04001, EC 4.2.1.33). Catalysed by 3-isopropylmalate/(R)-2-methylmalate dehydratase small subunit: leuD.
  D-Glucose 1-phosphate <=> D-Glucose 6-phosphate (R08639, EC 5.4.2.2). Catalysed by phosphoglucomutase: pgm.
  D-Ribose 5-phosphate + D-Glyceraldehyde 3-phosphate + L-Glutamine <=> Pyridoxal phosphate. D-Ribose 5-phosphate + D-Glyceraldehyde 3-phosphate + L-Glutamine <=> Pyridoxal phosphate + L-Glutamate + 3 H2O + Orthophosphate (R10089, EC 4.3.3.6). Catalysed by pyridoxal 5'-phosphate synthase pdxS subunit: pdxS (ACGH48_10040); pyridoxal 5'-phosphate synthase pdxT subunit: pdxT (ACGH48_10045).
  2-Oxoadipate <=> Glutaryl-CoA. 2-Oxoadipate + CoA + NAD+ <=> Glutaryl-CoA + CO2 + NADH + H+ (R01933, EC 1.2.1.-). Catalysed by dihydrolipoyl dehydrogenase: lpdA.
  3-Oxopropanoate <=> beta-Alanine. beta-Alanine + 2-Oxoglutarate <=> 3-Oxopropanoate + L-Glutamate (R00908, EC 2.6.1.19). Catalysed by 4-aminobutyrate aminotransferase / (S)-3-amino-2-methylpropionate transaminase / 5-aminovalerate transaminase: gabT.
  Propanoyl-CoA <=> Propanoyl phosphate. Propanoyl-CoA + Orthophosphate <=> Propanoyl phosphate + CoA (R00921, EC 2.3.1.8). Catalysed by phosphate acetyltransferase: pta.
  L-Glutamate <=> L-Glutamine. L-Glutamine + H2O <=> L-Glutamate + Ammonia (R00256, EC 3.5.1.2, 6.3.5.5). Catalysed by carbamoyl-phosphate synthase large subunit: carB; carbamoyl-phosphate synthase small subunit: carA; phosphoribosylformylglycinamidine synthase subunit PurQ / glutaminase: purQ.
  L-Glutamate <=> D-Glutamate (R00260, EC 5.1.1.3). Catalysed by glutamate racemase: murI (ACGH48_05355).
  Pyruvate <=> Acetyl-CoA. Pyruvate + CoA + NAD+ <=> Acetyl-CoA + CO2 + NADH + H+ (R00209, EC 1.2.1.104). Catalysed by pyruvate dehydrogenase E1 component: aceE (ACGH48_08605); dihydrolipoyl dehydrogenase: lpdA; pyruvate dehydrogenase E2 component (dihydrolipoyllysine-residue acetyltransferase): sucB (ACGH48_09125).
  Phosphoenolpyruvate <=> Pyruvate. Nucleoside triphosphate + Pyruvate <=> NDP + Phosphoenolpyruvate (R02320, EC 2.7.1.40). Catalysed by pyruvate kinase: pyk.
  2-Oxoglutarate <=> Succinyl-CoA. 2-Oxoglutarate + CoA + NAD+ <=> Succinyl-CoA + CO2 + NADH + H+ (R08549, EC 1.2.1.105). Catalysed by dihydrolipoyl dehydrogenase: lpdA.
  D-Glutamate <=> D-Glutamine. D-Glutamine + H2O <=> D-Glutamate + Ammonia (R01579, EC 3.5.1.2). Catalysed by phosphoribosylformylglycinamidine synthase subunit PurQ / glutaminase: purQ.
  (S)-Methylmalonate semialdehyde <=> L-3-Aminoisobutanoate. L-3-Aminoisobutanoate + 2-Oxoglutarate <=> (S)-Methylmalonate semialdehyde + L-Glutamate (R04188, EC 2.6.1.22). Catalysed by 4-aminobutyrate aminotransferase / (S)-3-amino-2-methylpropionate transaminase / 5-aminovalerate transaminase: gabT.
  Itaconate <=> Itaconyl-CoA. ATP + Itaconate + CoA <=> ADP + Orthophosphate + Itaconyl-CoA (R02404, EC 6.2.1.5). Catalysed by succinyl-CoA synthetase alpha subunit: sucD; succinyl-CoA synthetase beta subunit: sucC.
  2-Deoxy-5-keto-D-gluconic acid 6-phosphate <=> 2-Deoxy-5-keto-D-gluconic acid. 2-Deoxy-5-keto-D-gluconic acid + ATP <=> 2-Deoxy-5-keto-D-gluconic acid 6-phosphate + ADP (R05661, EC 2.7.1.92). Catalysed by 5-dehydro-2-deoxygluconokinase: iolC (ACGH48_04825).
  GDP <=> GTP. GTP + Pyruvate <=> GDP + Phosphoenolpyruvate (R00430, EC 2.7.1.40). Catalysed by pyruvate kinase: pyk.
  Guanine <=> GMP. GMP + Diphosphate <=> Guanine + 5-Phospho-alpha-D-ribose 1-diphosphate (R01229, EC 2.4.2.8). Catalysed by hypoxanthine phosphoribosyltransferase: hpt (ACGH48_00805).
  Xanthine <=> Xanthosine 5'-phosphate. Xanthosine 5'-phosphate + Diphosphate <=> Xanthine + 5-Phospho-alpha-D-ribose 1-diphosphate (R02142, EC 2.4.2.8). Catalysed by hypoxanthine phosphoribosyltransferase: hpt.
  Xanthosine 5'-phosphate <=> Xanthosine. Xanthosine 5'-phosphate + H2O <=> Xanthosine + Orthophosphate (R02719, EC 3.1.3.5). Catalysed by 5'-nucleotidase: ACGH48_02745.
  Deoxyguanosine <=> dGMP. dGMP + H2O <=> Deoxyguanosine + Orthophosphate (R01968, EC 3.1.3.5). Catalysed by 5'-nucleotidase: ACGH48_02745.
  Tetrahydrofolate <=> 10-Formyltetrahydrofolate. 10-Formyltetrahydrofolate + H2O <=> Formate + Tetrahydrofolate (R00944, EC 3.5.1.10). Catalysed by formyltetrahydrofolate deformylase: purU (ACGH48_16920).
  dATP <=> dADP. dATP + Pyruvate <=> dADP + Phosphoenolpyruvate (R01138, EC 2.7.1.40). Catalysed by pyruvate kinase: pyk.
  dAMP <=> Deoxyadenosine. dAMP + H2O <=> Deoxyadenosine + Orthophosphate (R02088, EC 3.1.3.5). Catalysed by 5'-nucleotidase: ACGH48_02745.
  IMP <=> Hypoxanthine. IMP + Diphosphate <=> Hypoxanthine + 5-Phospho-alpha-D-ribose 1-diphosphate (R01132, EC 2.4.2.8). Catalysed by hypoxanthine phosphoribosyltransferase: hpt.
  beta-D-Glucose <=> beta-D-Glucose 6-phosphate. Polyphosphate + beta-D-Glucose <=> Polyphosphate + beta-D-Glucose 6-phosphate (R02187, EC 2.7.1.63). Catalysed by polyphosphate glucokinase: ppgK.
  CMP <=> Cytidine. CMP + H2O <=> Cytidine + Orthophosphate (R00511, EC 3.1.3.5). Catalysed by 5'-nucleotidase: ACGH48_02745.
  CDP <=> CMP. ATP + CMP <=> ADP + CDP (R00512, EC 2.7.4.25). Catalysed by CMP/dCMP kinase: cmk (ACGH48_06870).
  dCTP <=> dUTP. dCTP + H2O <=> dUTP + Ammonia (R02325, EC 3.5.4.13). Catalysed by dCTP deaminase: dcd (ACGH48_02205).
  dUDP <=> dUMP. ATP + dUMP <=> ADP + dUDP (R02098, EC 2.7.4.9). Catalysed by dTMP kinase: tmk.
  Uroporphyrinogen I <=> Coproporphyrinogen I. Uroporphyrinogen I <=> Coproporphyrinogen I + 4 CO2 (R04972, EC 4.1.1.37). Catalysed by uroporphyrinogen decarboxylase: hemE.
  alpha-D-Ribose 1-phosphate <=> D-Ribose 5-phosphate (R01057, EC 5.4.2.2). Catalysed by phosphoglucomutase: pgm.
  UMP <=> Uridine. UMP + H2O <=> Uridine + Orthophosphate (R00963, EC 3.1.3.5). Catalysed by 5'-nucleotidase: ACGH48_02745.
  UMP <=> Uracil. UMP + Diphosphate <=> Uracil + 5-Phospho-alpha-D-ribose 1-diphosphate (R00966, EC 2.4.2.9). Catalysed by uracil phosphoribosyltransferase: upp (ACGH48_13495); pyrimidine operon attenuation protein / uracil phosphoribosyltransferase: pyrR (ACGH48_10855).
  UDP-N-acetylmuramoyl-L-alanyl-gamma-D-glutamyl-meso-2,6-diaminopimelate <=> UDP-N-acetylmuramoyl-L-alanyl-D-glutamyl-6-carboxy-L-lysyl-D-alanyl-D-alanine. ATP + UDP-N-acetylmuramoyl-L-alanyl-gamma-D-glutamyl-meso-2,6-diaminopimelate + D-Alanyl-D-alanine <=> ADP + Orthophosphate + UDP-N-acetylmuramoyl-L-alanyl-D-glutamyl-6-carboxy-L-lysyl-D-alanyl-D-alanine (R04617, EC 6.3.2.10). Catalysed by UDP-N-acetylmuramoyl-tripeptide--D-alanyl-D-alanine ligase: murF (ACGH48_08040).
  L-Arabinose <=> L-Ribulose (R01761, EC 5.3.1.4). Catalysed by L-arabinose isomerase: araA (ACGH48_14595).
  Nicotinate D-ribonucleotide <=> Deamino-NAD+. Deamino-NAD+ + H2O <=> AMP + Nicotinate D-ribonucleotide (R03004, EC 3.6.1.22). Catalysed by NAD+ diphosphatase: nudC (ACGH48_05245).
  Nicotinate D-ribonucleotide <=> Nicotinate D-ribonucleoside. Nicotinate D-ribonucleotide + H2O <=> Nicotinate D-ribonucleoside + Orthophosphate (R03346, EC 3.1.3.5). Catalysed by 5'-nucleotidase: ACGH48_02745.
  dGDP <=> dGTP. dGTP + Pyruvate <=> dGDP + Phosphoenolpyruvate (R01858, EC 2.7.1.40). Catalysed by pyruvate kinase: pyk.
  dCDP <=> dCMP. ATP + dCMP <=> ADP + dCDP (R01665, EC 2.7.4.25). Catalysed by CMP/dCMP kinase: cmk.
  O-Phospho-L-serine <=> L-Cysteine. O-Phospho-L-serine + Hydrogen sulfide <=> L-Cysteine + Orthophosphate (R07274, EC 2.5.1.47). Catalysed by cysteine synthase: cysK.
  Thymidine <=> dTMP. dTMP + H2O <=> Thymidine + Orthophosphate (R01569, EC 3.1.3.5). Catalysed by 5'-nucleotidase: ACGH48_02745.
  Glycerone <=> Glycerone phosphate. Phosphoenolpyruvate + Glycerone <=> Pyruvate + Glycerone phosphate (R01012, EC 2.7.1.121). Catalysed by phosphoenolpyruvate---glycerone phosphotransferase subunit DhaK: dhaK (ACGH48_10170).
  D-Galactose <=> D-Tagatose (R13545, EC 5.3.1.4). Catalysed by L-arabinose isomerase: araA.
  Raffinose <=> Sucrose. Raffinose + H2O <=> D-Galactose + Sucrose (R01103, EC 3.2.1.22). Catalysed by alpha-galactosidase: melA (ACGH48_07145).
  Melibiose <=> D-Glucose. Melibiose + H2O <=> D-Galactose + D-Glucose (R01101, EC 3.2.1.22). Catalysed by alpha-galactosidase: melA.
  D-Gal alpha 1->6D-Gal alpha 1->6D-Glucose <=> D-Galactose. D-Gal alpha 1->6D-Gal alpha 1->6D-Glucose + H2O <=> D-Galactose + Melibiose (R05549, EC 3.2.1.22). Catalysed by alpha-galactosidase: melA.
  Raffinose <=> Stachyose. Stachyose + H2O <=> Raffinose + D-Galactose (R03634, EC 3.2.1.22). Catalysed by alpha-galactosidase: melA.
  sn-Glycerol 3-phosphate <=> Glycerol. ATP + Glycerol <=> ADP + sn-Glycerol 3-phosphate (R00847, EC 2.7.1.30). Catalysed by glycerol kinase: glpK (ACGH48_10160).
  N-Acetyl-D-glucosamine 6-phosphate <=> D-Glucosamine 6-phosphate. N-Acetyl-D-glucosamine 6-phosphate + H2O <=> D-Glucosamine 6-phosphate + Acetate (R02059, EC 3.5.1.25). Catalysed by N-acetylglucosamine-6-phosphate deacetylase: nagA (ACGH48_16930), nagA (ACGH48_18180).
  N-Acetyl-D-glucosamine 6-phosphate <=> N-Acetylmuramic acid 6-phosphate. (R)-Lactate + N-Acetyl-D-glucosamine 6-phosphate <=> N-Acetylmuramic acid 6-phosphate + H2O (R08555, EC 4.2.1.126). Catalysed by N-acetylmuramic acid 6-phosphate etherase: murQ (ACGH48_07535).
  Lactosylceramide <=> Globotriaosylceramide. H2O + Globotriaosylceramide <=> D-Galactose + Lactosylceramide (R05961, EC 3.2.1.22). Catalysed by alpha-galactosidase: melA.
  CDP-diacylglycerol <=> Phosphatidylglycerophosphate. CDP-diacylglycerol + sn-Glycerol 3-phosphate <=> CMP + Phosphatidylglycerophosphate (R01801, EC 2.7.8.5). Catalysed by CDP-diacylglycerol---glycerol-3-phosphate 3-phosphatidyltransferase: pgsA (ACGH48_06755).
  Cardiolipin <=> Phosphatidylglycerol. 2 Phosphatidylglycerol <=> Cardiolipin + Glycerol (R07390, EC 2.7.8.-). Catalysed by cardiolipin synthase A/B: cls (ACGH48_13330).
  Cys-Gly <=> Glycine + L-Cysteine. Cys-Gly + H2O <=> L-Cysteine + Glycine (R00899, EC 3.4.11.2). Catalysed by aminopeptidase N: pepN (ACGH48_05805).
  R-S-Cysteinylglycine <=> S-Substituted L-cysteine. R-S-Cysteinylglycine + H2O <=> S-Substituted L-cysteine + Glycine (R04951, EC 3.4.11.2). Catalysed by aminopeptidase N: pepN.
  ITP <=> IDP. ATP + IDP <=> ADP + ITP (R00722, EC 2.7.4.6). Catalysed by nucleoside-diphosphate kinase: ndk.
  Deoxycytidine <=> dCMP. dCMP + H2O <=> Deoxycytidine + Orthophosphate (R01664, EC 3.1.3.5). Catalysed by 5'-nucleotidase: ACGH48_02745.
  Nicotinamide-beta-riboside <=> Nicotinamide D-ribonucleotide. Nicotinamide D-ribonucleotide + H2O <=> Nicotinamide-beta-riboside + Orthophosphate (R02323, EC 3.1.3.5). Catalysed by 5'-nucleotidase: ACGH48_02745.
  Nicotinamide D-ribonucleotide <=> NAD+. NAD+ + H2O <=> AMP + Nicotinamide D-ribonucleotide (R00103, EC 3.6.1.22). Catalysed by NAD+ diphosphatase: nudC.
  Nicotinamide D-ribonucleotide <=> NAD+. ATP + Nicotinamide D-ribonucleotide <=> Diphosphate + NAD+ (R00137, EC 2.7.7.18). Catalysed by nicotinate-nucleotide adenylyltransferase: nadD.
  L-Rhamnose <=> L-Rhamnulose (R02437, EC 5.3.1.14). Catalysed by L-rhamnose isomerase / sugar isomerase: rhaI (ACGH48_14295).
  Deoxyuridine <=> dUMP. dUMP + H2O <=> Deoxyuridine + Orthophosphate (R02102, EC 3.1.3.5). Catalysed by 5'-nucleotidase: ACGH48_02745.
  UDP-N-acetylmuramoyl-L-alanyl-gamma-D-glutamyl-L-lysine <=> UDPMurNAc(oyl-L-Ala-D-gamma-Glu-L-Lys-D-Ala-D-Ala). ATP + UDP-N-acetylmuramoyl-L-alanyl-gamma-D-glutamyl-L-lysine + D-Alanyl-D-alanine <=> ADP + Orthophosphate + UDPMurNAc(oyl-L-Ala-D-gamma-Glu-L-Lys-D-Ala-D-Ala) (R04573, EC 6.3.2.10). Catalysed by UDP-N-acetylmuramoyl-tripeptide--D-alanyl-D-alanine ligase: murF.
  Pantetheine <=> Pantetheine 4'-phosphate. ATP + Pantetheine <=> ADP + Pantetheine 4'-phosphate (R02971, EC 2.7.1.33). Catalysed by type I pantothenate kinase: coaA.
  Carbamate <=> Carbamoyl phosphate. ATP + Carbamate <=> ADP + Carbamoyl phosphate (R01395, EC 6.3.5.5). Catalysed by carbamoyl-phosphate synthase large subunit: carB; carbamoyl-phosphate synthase small subunit: carA.
  Glutaminyl-tRNA <=> L-Glutamyl-tRNA(Gln). Glutaminyl-tRNA + L-Glutamate + Orthophosphate + ADP <=> L-Glutamyl-tRNA(Gln) + L-Glutamine + ATP + H2O (R03905, EC 6.3.5.7). Catalysed by aspartyl-tRNA(Asn)/glutamyl-tRNA(Gln) amidotransferase subunit B: gatB (ACGH48_05415); aspartyl-tRNA(Asn)/glutamyl-tRNA(Gln) amidotransferase subunit C: gatC (ACGH48_05405).
  alpha-D-Galactosyl-(1->4)-beta-D-galactosyl-(1->4)-beta-D-glucosyl-(1<->1)-ceramide <=> Lactosylceramide. alpha-D-Galactosyl-(1->4)-beta-D-galactosyl-(1->4)-beta-D-glucosyl-(1<->1)-ceramide + H2O <=> D-Galactose + Lactosylceramide (R03618, EC 3.2.1.22). Catalysed by alpha-galactosidase: melA.

Other genes on the map
  atpE (ACGH48_11115): F-type H+-transporting ATPase subunit c [K02110]
  atpA (ACGH48_11100): F-type H+/Na+-transporting ATPase subunit alpha [K02111; EC 7.1.2.2, 7.2.2.1]
  atpD (ACGH48_11090): F-type H+/Na+-transporting ATPase subunit beta [K02112; EC 7.1.2.2, 7.2.2.1]
  ctaD (ACGH48_08250): cytochrome c oxidase subunit I [K02274; EC 7.1.1.9]
  coxB (ACGH48_08245): cytochrome c oxidase subunit II [K02275; EC 7.1.1.9]

Modules complete in this genome
  Cysteine biosynthesis, serine => cysteine (M00021)
  Histidine biosynthesis, PRPP => histidine (M00026)
  De novo purine biosynthesis, PRPP + glutamine => IMP (M00048)
  Adenine ribonucleotide biosynthesis, IMP => ADP,ATP (M00049)
  Formaldehyde assimilation, ribulose monophosphate pathway (M00345)
  Citrate cycle, second carbon oxidation, 2-oxoglutarate => oxaloacetate (M00011)
  Lysine biosynthesis, succinyl-DAP pathway, aspartate => lysine (M00016)
  C5 isoprenoid biosynthesis, non-mevalonate pathway (M00096)
  Cytochrome c oxidase, prokaryotes (M00155)
  UDP-Glc biosynthesis, Glc => UDP-Glc (M00549)
  UDP-Gal biosynthesis, Gal => UDP-Gal (M00554)
  Isoleucine biosynthesis, threonine => 2-oxobutanoate => isoleucine (M00570)
  F-type ATPase, prokaryotes and chloroplasts (M00157)
  Phosphate acetyltransferase-acetate kinase pathway, acetyl-CoA => acetate (M00579)
  Pyruvate oxidation, pyruvate => acetyl-CoA (M00307)
  UDP-GlcNAc biosynthesis, prokaryotes, Fru-6P => UDP-GlcNAc (M00909)
  Pyridoxal phosphate biosynthesis, R5P + glyceraldehyde-3P + glutamine => pyridoxal-P (M00916)
  UDP-MurNAc biosynthesis, Fru-6P => UDP-MurNAc (M00995)
  Ornithine-ammonia cycle (M00978)
